One subsystem of Path2Models BMID000000140534, a genome-scale metabolic model of Bacillus selenitireducens (strain ATCC 700615 / DSM 15326 / MLS10): 14 reactions and 9 genes.
The model assigns no subsystems; reactions are grouped by the KEGG pathway of their KEGG reaction, so a group may be only a fragment of its pathway. Arrows are two-way because the pipeline did not curate directions.

- H2O + pyridoxamine 5'-phosphate(1-) + dioxygen <=> NH4(+) + pyridoxal 5'-phosphate + hydrogen peroxide in the intracellular. Pyridoxamine-5'-phosphate:oxygen oxidoreductase (deaminating) (EC 1.4.3.5), encoded by MetaCyc_GHLG_1682_MONOMER.
- H(+) + pyridoxal 5'-phosphate + 3 H2O + L-glutamate + phosphate <=> D-ribulose 5-phosphate(2-) + L-glutamine zwitterion + D-glyceraldehyde 3-phosphate in the intracellular. Pyridoxal 5-phosphate synthase (EC 4.3.3.6), encoded by Bsel_0014 or Bsel_0013.
- H(+) + pyridoxal 5'-phosphate + ADP <=> ATP + pyridoxal in the intracellular. ATP:pyridoxal 5'-phosphotransferase (EC 2.7.1.35), no gene assigned.
- H(+) + NADH(2-) + 4-pyridoxolactone <=> pyridoxal + NAD(+) in the intracellular. Pyridoxal:NAD+ 4-oxidoreductase (EC 1.1.1.107), encoded by MetaCyc_GHLG_1774_MONOMER.
- 2 H(+) + NADH(2-) + (2S)-2-amino-3-oxo-4-(phosphonatooxy)butanoate <=> 4-(phosphonooxy)-L-threonine + NAD(+) in the intracellular. NAD-dependent threonine 4-phosphate dehydrogenase (EC 1.1.1.262), no gene assigned.
- H(+) + NADH(2-) + (R)-3-hydroxy-2-oxo-4-(phosphonatoooxy)butanoate <=> 4-O-phosphonato-D-erythronate(3-) + NAD(+) in the intracellular. 4-phospho-D-erythronate:NAD+ 2-oxidoreductase (EC 1.1.1.290), encoded by MetaCyc_GHLG_2235_MONOMER.
- H2O + D-erythrose 4-phosphate(2-) + NAD(+) <=> 2 H(+) + NADH(2-) + 4-O-phosphonato-D-erythronate(3-) in the intracellular. D-erythrose 4-phosphate:NAD+ oxidoreductase (EC 1.2.1.72), encoded by MetaCyc_GHLG_1155_MONOMER.
- H2O + 4-(phosphonooxy)-L-threonine <=> 4-hydroxy-L-threonine + phosphate in the intracellular. O-Phospho-4-hydroxy-L-threonine phospho-lyase (adding water) (EC 4.2.3.1), encoded by Bsel_3262.
- 2-oxoglutarate + 4-(phosphonooxy)-L-threonine <=> (R)-3-hydroxy-2-oxo-4-(phosphonatoooxy)butanoate + L-glutamate in the intracellular. O-Phospho-4-hydroxy-L-threonine:2-oxoglutarate aminotransferase (EC 2.6.1.52), encoded by Bsel_2486 or MetaCyc_GHLG_2557_MONOMER.
- dioxygen + pyridoxine 5'-phosphate(2-) <=> pyridoxal 5'-phosphate + hydrogen peroxide in the intracellular. Pyridoxine 5-phosphate:oxygen oxidoreductase (EC 1.4.3.5), no gene assigned.
- 2 H(+) + (2S)-2-amino-3-oxo-4-(phosphonatooxy)butanoate <=> 3-ammonio-2-oxopropyl phosphate(1-) + CO(2) in the intracellular. R07406 (EC 1.1.1.262), no gene assigned.
- H(+) + 2 H2O + pyridoxine 5'-phosphate(2-) + phosphate <=> 3-ammonio-2-oxopropyl phosphate(1-) + 1-deoxy-D-xylulose 5-phosphate(2-) in the intracellular. pyridoxine 5'-phosphate synthase (EC 2.6.99.2), no gene assigned.
- H(+) + pyridoxamine 5'-phosphate(1-) + ADP <=> ATP + pyridoxaminium(1+) in the intracellular. ATP:pyridoxal 5'-phosphotransferase (EC 2.7.1.35), no gene assigned.
- H(+) + pyridoxine 5'-phosphate(2-) + ADP <=> ATP + pyridoxine in the intracellular. ATP:pyridoxine 5'-phosphotransferase (EC 2.7.1.-, 2.7.1.35), no gene assigned.

Genes: Bsel_0014, Bsel_0013, Bsel_3262, Bsel_2486, MetaCyc_GHLG_2557_MONOMER, MetaCyc_GHLG_1774_MONOMER, MetaCyc_GHLG_1682_MONOMER, MetaCyc_GHLG_2235_MONOMER, MetaCyc_GHLG_1155_MONOMER

Subsystem: Vitamin B6 metabolism